bin_027 (David-Lee86/min-com-choc): tetrapyrrole biosynthesis I (from glutamate)
Organism: an organism or community that the file does not name
6 reactions and 2 genes.

reaction | equation | compartment | EC | gene rule | PMID
GLURS-RXN: Glutamate--tRNA ligase | a tRNAglu + L-glutamate + ATP -> an L-glutamyl-[tRNAGlu] + diphosphate + AMP | cytosol | - | bin_027_contig20_94077_95492_+ | -
GLUTRNAREDUCT-RXN | an L-glutamyl-[tRNAGlu] + NADPH + H+ -> (S)-4-amino-5-oxopentanoate + NADP+ + a tRNAglu | cytosol | - | - | -
GSAAMINOTRANS-RXN: (S)-4-Amino-5-oxopentanoate 4,5-aminomutase | (S)-4-amino-5-oxopentanoate -> 5-aminolevulinate | cytosol | - | bin_027_contig14_52276_53607_+ | -
PORPHOBILSYNTH-RXN: 5-Aminolevulinate hydro-lyase(adding 5-aminolevulinate and | 2 5-aminolevulinate -> H+ + 2 H2O + porphobilinogen | cytosol | - | - | -
OHMETHYLBILANESYN-RXN: Porphobilinogen ammonia-lyase (polymerizing) | 4 porphobilinogen + H2O -> preuroporphyrinogen + 4 ammonium | cytosol | - | - | -
UROGENIIISYN-RXN: Hydroxymethylbilane hydro-lyase(cyclizing) | preuroporphyrinogen -> uroporphyrinogen-III + H2O | cytosol | - | - | -